One subsystem of Gut microbiome atlas model msp_0166, a genome-scale metabolic model of Bifidobacterium longum (metagenomic species pangenome msp_0166): 4 reactions.
The model file names no subsystems; reactions are grouped by the subsystem or pathway that their identifiers have in BiGG, VMH, KEGG or MetaCyc, so a group may be only a fragment of its pathway.

1. Malonyl-CoA carboxy-lyase, EC 4.1.1.9
   H+ + Malonyl-CoA => CO2 + Acetyl-CoA  (cytosol)

2. beta-Aminopropion aldehyde:NAD+ oxidoreductase, EC 1.2.1.3
   H2O + NAD + 3-Aminopropanal => NADH + 2 H+ + beta-Alanine  (cytosol)

3. 3-Aminopropanoate:2-oxoglutarate aminotransferase, EC 2.6.1.19, 2.6.1.55
   2-Oxoglutarate + beta-Alanine <=> L-Glutamate + 3-Oxopropanoate  (cytosol)

4. Propanoyl-CoA:(acceptor) 2,3-oxidoreductase, EC 1.3.99.3
   Acrylyl-CoA + FADH2 => FAD + Propionyl-CoA  (cytosol)

Subsystem: beta-Alanine metabolism